One subsystem of AGORA2 Klebsiella pneumoniae JH1, a genome-scale metabolic model of Klebsiella pneumoniae JH1, version 2.01: 30 reactions and 30 genes.
Reactions are grouped by the subsystem they have in other AGORA2 strains.

- S-Adenosyl-L-methionine + zymosterol <=> S-Adenosyl-L-homocysteine + Fecosterol + proton in the cytoplasm. S-Adenosyl-L-methionine:zymosterol C-methyltransferase, encoded by JH1_RS0126205 or JH1_RS0103285 or WP_014342179.1 or WP_002915933.1.
- S-Adenosyl-L-methionine + Cycloartenol <=> 24-Methylenecycloartanol + S-Adenosyl-L-homocysteine + proton in the cytoplasm. S-Adenosyl-L-methionine: Cycloartenol Methyltransferase, encoded by JH1_RS0103285 or WP_014342179.1 or WP_002915933.1 or JH1_RS0126205.
- Protein N6,N6-dimethyl-L-lysine + S-Adenosyl-L-methionine <=> Protein N6,N6,N6-trimethyl-L-lysine + S-Adenosyl-L-homocysteine in the cytoplasm. S-Adenosyl-L-methionine:cytochrome-c-L-lysine N6-methyltransferase, encoded by JH1_RS0106795.
- S-Adenosyl-L-methionine + Calmodulin L-lysine <=> S-Adenosyl-L-homocysteine + Calmodulin N6-methyl-L-lysine + proton in the cytoplasm. S-Adenosyl-L-methionine:calmodulin-L-lysine N6-methyltransferase, encoded by JH1_RS0106795.
- 16-Methoxy-2,3-dihydro-3-hydroxytabersonine + S-Adenosyl-L-methionine <=> S-Adenosyl-L-homocysteine + Deacetoxyvindoline + proton in the cytoplasm. S-adenosyl-L-methionine:16-methoxy-2,3-dihydro-3-hydroxytabersonine N-methyltransferase, encoded by WP_002888841.1 or JH1_RS0124595.
- S-Adenosyl-L-methionine + Apigenin <=> Acacetin + S-Adenosyl-L-homocysteine + proton in the cytoplasm. S-Adenosyl-L-methionine:5,7,4-trihydroxyflavone 4-O-methyltransferase, encoded by JH1_RS0112250 or WP_002907788.1.
- Cyanidin 3-O-rhamnosylglucoside + UDPglucose <=> Cyanidin 3-O-rutinoside 5-O-beta-D-glucoside + proton + UDP in the cytoplasm. UDP-glucose:cyanidin 3-O-rutinoside 5-O-beta-D-glucosyltransferase, encoded by JH1_RS0105815.
- 2,7-Dihydroxy-4-methoxyisoflavanone <=> Formononetin + Water in the cytoplasm. 2,7-dihydroxy-4-methoxyisoflavanone hydro-lyase, encoded by WP_002894164.1.
- Flavonol 3-O-D-glucoside + Malonyl-CoA <=> Coenzyme A + Flavonol 3-O-(6-O-malonyl-beta-D-glucoside) in the cytoplasm. Malonyl-CoA:flavonol-3-O-beta-D-glucoside malonyltransferase, encoded by WP_019704438.1.
- Isotrifoliin + Malonyl-CoA <=> Coenzyme A + Quercetin 3-O-malonylglucoside in the cytoplasm. malonyl-CoA:flavonol-3-O-beta-D-glucoside 6-O-malonyltransferase, encoded by WP_019704438.1.
- Caffeoyl-CoA + Pelargonidin 3,5-di-beta-D-glucoside <=> Coenzyme A + proton + Pelargonidin 3-glucoside 5-caffeoylglucoside in the cytoplasm. hydroxycinnamoyl-CoA:anthocyanidin 3,5-diglucoside 5-O-glucoside-6-O-hydroxycinnamoyltransferase, encoded by JH1_RS0123625.
- Caffeoyl-CoA + Delphinidin 3,5-diglucoside <=> Coenzyme A + Delphinidin 3-glucoside 5-caffoyl-glucoside + proton in the cytoplasm. hydroxycinnamoyl-CoA:anthocyanidin 3,5-diglucoside 5-O-glucoside-6-O-hydroxycinnamoyltransferase, encoded by JH1_RS0123625.
- 4-coumaroyl-CoA(4-) + Pelargonidin 3,5-di-beta-D-glucoside <=> Pelargonidin 3-O-beta-D-glucoside 5-O-(6-coumaroyl-beta-D-glucoside) + Coenzyme A in the cytoplasm. hydroxycinnamoyl-CoA:anthocyanidin 3,5-diglucoside 5-O-glucoside-6-O-hydroxycinnamoyltransferase, encoded by JH1_RS0123625.
- 4-coumaroyl-CoA(4-) + Delphinidin 3,5-diglucoside <=> Delphinidin 3-O-beta-D-glucoside 5-O-(6-coumaroyl-beta-D-glucoside) + Coenzyme A in the cytoplasm. hydroxycinnamoyl-CoA:anthocyanidin 3,5-diglucoside 5-O-glucoside-6-O-hydroxycinnamoyltransferase, encoded by JH1_RS0123625.
- Caffeoyl-CoA + Cyanin <=> Cyanidin 3-glucoside 5-caffeoylglucoside + Coenzyme A + proton in the cytoplasm. hydroxycinnamoyl-CoA:anthocyanidin 3,5-diglucoside 5-O-glucoside-6-O-hydroxycinnamoyltransferase, encoded by JH1_RS0123625.
- 4-coumaroyl-CoA(4-) + Cyanin <=> Cyanidin 3-O-beta-D-glucoside 5-O-(6-coumaroyl-beta-D-glucoside) + Coenzyme A in the cytoplasm. hydroxycinnamoyl-CoA:anthocyanidin 3,5-diglucoside 5-O-glucoside-6-O-hydroxycinnamoyltransferase, encoded by JH1_RS0123625.
- 2-Hydroxy-2,3-dihydrogenistein <=> Genistein + Water in the cytoplasm. 2-hydroxy-2,3-dihydrogenistein hydro-lyase (genistein-forming), encoded by WP_002894164.1.
- anthranilate + Malonyl-CoA <=> Coenzyme A + N-Malonylanthranilate in the cytoplasm. Malonyl-CoA:anthranilate N-malonyltransferase, encoded by JH1_RS0125020 or WP_002889295.1.
- 4-Methylcatechol + O2 <=> 3-Methyl-cis,cis-muconate + 2 proton in the cytoplasm. 4-Methylcatechol:oxygen 1,2-oxidoreductase(decyclizing), encoded by WP_004175986.1 or JH1_RS0111580.
- Nicotinamide adenine dinucleotide + (R)-Mandelate <=> Benzoylformate + proton + Nicotinamide adenine dinucleotide - reduced in the cytoplasm. (R)-mandelate:NAD+ 2-oxidoreductase, encoded by WP_004184128.1 or WP_004185001.1 or WP_002920570.1 or JH1_RS0119810 or JH1_RS0111090.
- Pelargonidin 3-O-rutinoside + UDPglucose <=> proton + Pelargonidin 3-rutinoside-5-glucopyranoside + UDP in the cytoplasm. UDP-glucose:pelargonidin 3-O-rutinoside 5-O-beta-D-glucosyltransferase, encoded by JH1_RS0105815.
- O2 + Quercetin <=> 2-Protocatechoylphloroglucinolcarboxylate + carbon monoxide in the cytoplasm. quercetin:oxygen 2,3-oxidoreductase (decyclizing), encoded by WP_002920779.1 or WP_004183626.1.
- Water + Nicotinamide adenine dinucleotide + (R)-(+)-Citronellal <=> Citronellate + 2 proton + Nicotinamide adenine dinucleotide - reduced in the cytoplasm. (R)-(+)-Citronellal:NAD+ Oxidoreductase, encoded by JH1_RS0119810 or WP_002920570.1 or JH1_RS0111090 or WP_004184128.1 or WP_004185001.1.
- Water + Nicotinamide adenine dinucleotide + (S)-3,7-Dimethyloct-6-enal <=> Citronellate + 2 proton + Nicotinamide adenine dinucleotide - reduced in the cytoplasm. (S)-(-)-Citronellal:NAD+ Oxidoreductase, encoded by JH1_RS0119810 or WP_002920570.1 or JH1_RS0111090 or WP_004184128.1 or WP_004185001.1.
- trans-Cinnamate + UDPglucose <=> trans-Cinnamoyl beta-D-glucoside + UDP in the cytoplasm. UDPglucose:trans-cinnamate beta-D-glucosyltransferase, encoded by WP_004186366.1.
- 2,7,4-Trihydroxyisoflavanone <=> Daidzein + Water in the cytoplasm. 2,7,4-trihydroxyisoflavanone hydro-lyase (daidzein-forming), encoded by WP_002894164.1.
- Nicotinamide adenine dinucleotide phosphate + Thiomorpholine 3-carboxylate <=> 3,4-Dehydrothiomorpholine-3-carboxylate + proton + Nicotinamide adenine dinucleotide phosphate - reduced in the cytoplasm. thiomorpholine-3-carboxylate:NADP+ 5,6-oxidoreductase, encoded by JH1_RS0124275 or WP_002898812.1.
- Nicotinamide adenine dinucleotide + Thiomorpholine 3-carboxylate <=> 3,4-Dehydrothiomorpholine-3-carboxylate + proton + Nicotinamide adenine dinucleotide - reduced in the cytoplasm. thiomorpholine-3-carboxylate:NAD+ 5,6-oxidoreductase, encoded by JH1_RS0124275 or WP_002898812.1.
- Violaxanthin <=> Neoxanthin in the cytoplasm. violaxanthin-neoxanthin isomerase (epoxide-opening), encoded by JH1_RS0102780 or JH1_RS1000000129695 or JH1_RS0118905.
- 9-cis-Neoxanthin <=> 9-cis-Violaxanthin in the cytoplasm. violaxanthin-neoxanthin isomerase (epoxide-opening), encoded by JH1_RS1000000129695 or JH1_RS0102780 or JH1_RS0118905.

Subsystem: Flavonoid, isoflavonoid, and polyphenol metabolism